Fatty acid metabolism - Pistricoccus aurantiacus
KEGG pathway paur01212
Organism: Pistricoccus aurantiacus (Prokaryotes > Bacteria > other Gammaproteobacteria > Pistricoccus)
Derived from the reference map by orthology, which does not show that the pathway is active here.
Class: Pathway map

## Fatty acid biosynthesis, elongation (module M00083, complete in this genome)
1) Acetyl-[acyl-carrier protein] + Malonyl-[acyl-carrier protein] => Acetoacetyl-[acp]. Acetyl-[acyl-carrier protein] + Malonyl-[acyl-carrier protein] <=> Acetoacetyl-[acp] + CO2 + Acyl-carrier protein (R04355, EC 2.3.1.179, 2.3.1.41). Catalysed by 3-oxoacyl-[acyl-carrier-protein] synthase I: fabB (FGL86_02305); 3-oxoacyl-[acyl-carrier-protein] synthase II: fabF (FGL86_14410).
2) Acetoacetyl-[acp] => (3R)-3-Hydroxybutanoyl-[acyl-carrier protein]. (3R)-3-Hydroxybutanoyl-[acyl-carrier protein] + NADP+ <=> Acetoacetyl-[acp] + NADPH + H+ (R04533, EC 1.1.1.100). Catalysed by 3-oxoacyl-[acyl-carrier protein] reductase: FGL86_02990, fabG (FGL86_03460), FGL86_08575, fabG (FGL86_14420).
3) (3R)-3-Hydroxybutanoyl-[acyl-carrier protein] => But-2-enoyl-[acyl-carrier protein]. (3R)-3-Hydroxybutanoyl-[acyl-carrier protein] <=> But-2-enoyl-[acyl-carrier protein] + H2O (R04428, EC 4.2.1.59). Catalysed by 3-hydroxyacyl-[acyl-carrier protein] dehydratase / trans-2-decenoyl-[acyl-carrier protein] isomerase: fabA (FGL86_02300); 3-hydroxyacyl-[acyl-carrier-protein] dehydratase: fabZ (FGL86_06690).
4) But-2-enoyl-[acyl-carrier protein] => Butyryl-[acp]. Butyryl-[acp] + NAD+ <=> But-2-enoyl-[acyl-carrier protein] + NADH + H+ (R04429, EC 1.3.1.9). Catalysed by enoyl-[acyl-carrier protein] reductase / trans-2-enoyl-CoA reductase (NAD+): FGL86_00865.
5) Butyryl-[acp] + Malonyl-[acyl-carrier protein] => 3-Oxohexanoyl-[acp]. Butyryl-[acp] + Malonyl-[acyl-carrier protein] <=> 3-Oxohexanoyl-[acp] + CO2 + Acyl-carrier protein (R04952, EC 2.3.1.179, 2.3.1.41). Catalysed by 3-oxoacyl-[acyl-carrier-protein] synthase I: fabB; 3-oxoacyl-[acyl-carrier-protein] synthase II: fabF.
6) 3-Oxohexanoyl-[acp] => (3R)-3-Hydroxyhexanoyl-[acyl-carrier protein]. (3R)-3-Hydroxyhexanoyl-[acyl-carrier protein] + NADP+ <=> 3-Oxohexanoyl-[acp] + NADPH + H+ (R04953, EC 1.1.1.100). Catalysed by 3-oxoacyl-[acyl-carrier protein] reductase: FGL86_02990, fabG, FGL86_08575.
7) (3R)-3-Hydroxyhexanoyl-[acyl-carrier protein] => trans-Hex-2-enoyl-[acp]. (3R)-3-Hydroxyhexanoyl-[acyl-carrier protein] <=> trans-Hex-2-enoyl-[acp] + H2O (R04954, EC 4.2.1.59). Catalysed by 3-hydroxyacyl-[acyl-carrier protein] dehydratase / trans-2-decenoyl-[acyl-carrier protein] isomerase: fabA; 3-hydroxyacyl-[acyl-carrier-protein] dehydratase: fabZ.
8) trans-Hex-2-enoyl-[acp] => Hexanoyl-[acp]. Hexanoyl-[acp] + NAD+ <=> trans-Hex-2-enoyl-[acp] + NADH + H+ (R04955, EC 1.3.1.9). Catalysed by enoyl-[acyl-carrier protein] reductase / trans-2-enoyl-CoA reductase (NAD+): FGL86_00865.
9) Hexanoyl-[acp] + Malonyl-[acyl-carrier protein] => 3-Oxooctanoyl-[acp]. Hexanoyl-[acp] + Malonyl-[acyl-carrier protein] <=> 3-Oxooctanoyl-[acp] + CO2 + Acyl-carrier protein (R04957, EC 2.3.1.179, 2.3.1.41). Catalysed by 3-oxoacyl-[acyl-carrier-protein] synthase I: fabB; 3-oxoacyl-[acyl-carrier-protein] synthase II: fabF.
10) 3-Oxooctanoyl-[acp] => (3R)-3-Hydroxyoctanoyl-[acyl-carrier protein]. (3R)-3-Hydroxyoctanoyl-[acyl-carrier protein] + NADP+ <=> 3-Oxooctanoyl-[acp] + NADPH + H+ (R04536, EC 1.1.1.100). Catalysed by 3-oxoacyl-[acyl-carrier protein] reductase: FGL86_02990, fabG, FGL86_08575.
11) (3R)-3-Hydroxyoctanoyl-[acyl-carrier protein] => trans-Oct-2-enoyl-[acp]. (3R)-3-Hydroxyoctanoyl-[acyl-carrier protein] <=> trans-Oct-2-enoyl-[acp] + H2O (R04537, EC 4.2.1.59). Catalysed by 3-hydroxyacyl-[acyl-carrier protein] dehydratase / trans-2-decenoyl-[acyl-carrier protein] isomerase: fabA; 3-hydroxyacyl-[acyl-carrier-protein] dehydratase: fabZ.
12) trans-Oct-2-enoyl-[acp] => Octanoyl-[acp]. Octanoyl-[acp] + NAD+ <=> trans-Oct-2-enoyl-[acp] + NADH + H+ (R04958, EC 1.3.1.9). Catalysed by enoyl-[acyl-carrier protein] reductase / trans-2-enoyl-CoA reductase (NAD+): FGL86_00865.
13) Octanoyl-[acp] + Malonyl-[acyl-carrier protein] => 3-Oxodecanoyl-[acp]. Octanoyl-[acp] + Malonyl-[acyl-carrier protein] <=> 3-Oxodecanoyl-[acp] + CO2 + Acyl-carrier protein (R04960, EC 2.3.1.179, 2.3.1.41). Catalysed by 3-oxoacyl-[acyl-carrier-protein] synthase I: fabB; 3-oxoacyl-[acyl-carrier-protein] synthase II: fabF.
14) 3-Oxodecanoyl-[acp] => (3R)-3-Hydroxydecanoyl-[acyl-carrier protein]. (3R)-3-Hydroxydecanoyl-[acyl-carrier protein] + NADP+ <=> 3-Oxodecanoyl-[acp] + NADPH (R04534, EC 1.1.1.100). Catalysed by 3-oxoacyl-[acyl-carrier protein] reductase: FGL86_02990, fabG, FGL86_08575.
15) (3R)-3-Hydroxydecanoyl-[acyl-carrier protein] => trans-Dec-2-enoyl-[acp]. (3R)-3-Hydroxydecanoyl-[acyl-carrier protein] <=> trans-Dec-2-enoyl-[acp] + H2O (R04535, EC 4.2.1.59). Catalysed by 3-hydroxyacyl-[acyl-carrier protein] dehydratase / trans-2-decenoyl-[acyl-carrier protein] isomerase: fabA; 3-hydroxyacyl-[acyl-carrier-protein] dehydratase: fabZ.
16) trans-Dec-2-enoyl-[acp] => Decanoyl-[acp]. Decanoyl-[acp] + NAD+ <=> trans-Dec-2-enoyl-[acp] + NADH + H+ (R04961, EC 1.3.1.9). Catalysed by enoyl-[acyl-carrier protein] reductase / trans-2-enoyl-CoA reductase (NAD+): FGL86_00865.
17) Decanoyl-[acp] + Malonyl-[acyl-carrier protein] => 3-Oxododecanoyl-[acp]. Decanoyl-[acp] + Malonyl-[acyl-carrier protein] <=> 3-Oxododecanoyl-[acp] + CO2 + Acyl-carrier protein (R04963, EC 2.3.1.179, 2.3.1.41). Catalysed by 3-oxoacyl-[acyl-carrier-protein] synthase I: fabB; 3-oxoacyl-[acyl-carrier-protein] synthase II: fabF.
18) 3-Oxododecanoyl-[acp] => (3R)-3-Hydroxydodecanoyl-[acyl-carrier protein]. (3R)-3-Hydroxydodecanoyl-[acyl-carrier protein] + NADP+ <=> 3-Oxododecanoyl-[acp] + NADPH + H+ (R04964, EC 1.1.1.100). Catalysed by 3-oxoacyl-[acyl-carrier protein] reductase: FGL86_02990, fabG, FGL86_08575.
19) (3R)-3-Hydroxydodecanoyl-[acyl-carrier protein] => trans-Dodec-2-enoyl-[acp]. (3R)-3-Hydroxydodecanoyl-[acyl-carrier protein] <=> trans-Dodec-2-enoyl-[acp] + H2O (R04965, EC 4.2.1.59). Catalysed by 3-hydroxyacyl-[acyl-carrier protein] dehydratase / trans-2-decenoyl-[acyl-carrier protein] isomerase: fabA; 3-hydroxyacyl-[acyl-carrier-protein] dehydratase: fabZ.
20) trans-Dodec-2-enoyl-[acp] => Dodecanoyl-[acyl-carrier protein]. Dodecanoyl-[acyl-carrier protein] + NAD+ <=> trans-Dodec-2-enoyl-[acp] + NADH + H+ (R04724, EC 1.3.1.9). Catalysed by enoyl-[acyl-carrier protein] reductase / trans-2-enoyl-CoA reductase (NAD+): FGL86_00865.
21) Dodecanoyl-[acyl-carrier protein] + Malonyl-[acyl-carrier protein] => 3-Oxotetradecanoyl-[acp]. Dodecanoyl-[acyl-carrier protein] + Malonyl-[acyl-carrier protein] <=> 3-Oxotetradecanoyl-[acp] + CO2 + Acyl-carrier protein (R04726, EC 2.3.1.179, 2.3.1.41). Catalysed by 3-oxoacyl-[acyl-carrier-protein] synthase I: fabB; 3-oxoacyl-[acyl-carrier-protein] synthase II: fabF.
22) 3-Oxotetradecanoyl-[acp] => (3R)-3-Hydroxytetradecanoyl-[acyl-carrier protein]. (3R)-3-Hydroxytetradecanoyl-[acyl-carrier protein] + NADP+ <=> 3-Oxotetradecanoyl-[acp] + NADPH + H+ (R04566, EC 1.1.1.100). Catalysed by 3-oxoacyl-[acyl-carrier protein] reductase: FGL86_02990, fabG, FGL86_08575.
23) (3R)-3-Hydroxytetradecanoyl-[acyl-carrier protein] => trans-Tetradec-2-enoyl-[acp]. (3R)-3-Hydroxytetradecanoyl-[acyl-carrier protein] <=> trans-Tetradec-2-enoyl-[acp] + H2O (R04568, EC 4.2.1.59). Catalysed by 3-hydroxyacyl-[acyl-carrier protein] dehydratase / trans-2-decenoyl-[acyl-carrier protein] isomerase: fabA; 3-hydroxyacyl-[acyl-carrier-protein] dehydratase: fabZ.
24) trans-Tetradec-2-enoyl-[acp] => Tetradecanoyl-[acp]. Tetradecanoyl-[acp] + NAD+ <=> trans-Tetradec-2-enoyl-[acp] + NADH + H+ (R04966, EC 1.3.1.9). Catalysed by enoyl-[acyl-carrier protein] reductase / trans-2-enoyl-CoA reductase (NAD+): FGL86_00865.
25) Tetradecanoyl-[acp] + Malonyl-[acyl-carrier protein] => 3-Oxohexadecanoyl-[acp]. Tetradecanoyl-[acp] + Malonyl-[acyl-carrier protein] <=> 3-Oxohexadecanoyl-[acp] + CO2 + Acyl-carrier protein (R04968, EC 2.3.1.179, 2.3.1.41). Catalysed by 3-oxoacyl-[acyl-carrier-protein] synthase I: fabB; 3-oxoacyl-[acyl-carrier-protein] synthase II: fabF.
26) 3-Oxohexadecanoyl-[acp] => (3R)-3-Hydroxypalmitoyl-[acyl-carrier protein]. (3R)-3-Hydroxypalmitoyl-[acyl-carrier protein] + NADP+ <=> 3-Oxohexadecanoyl-[acp] + NADPH + H+ (R04543, EC 1.1.1.100). Catalysed by 3-oxoacyl-[acyl-carrier protein] reductase: FGL86_02990, fabG, FGL86_08575.
27) (3R)-3-Hydroxypalmitoyl-[acyl-carrier protein] => trans-Hexadec-2-enoyl-[acp]. (3R)-3-Hydroxypalmitoyl-[acyl-carrier protein] <=> trans-Hexadec-2-enoyl-[acp] + H2O (R04544, EC 4.2.1.59). Catalysed by 3-hydroxyacyl-[acyl-carrier protein] dehydratase / trans-2-decenoyl-[acyl-carrier protein] isomerase: fabA; 3-hydroxyacyl-[acyl-carrier-protein] dehydratase: fabZ.
28) trans-Hexadec-2-enoyl-[acp] => Hexadecanoyl-[acp]. Hexadecanoyl-[acp] + NAD+ <=> trans-Hexadec-2-enoyl-[acp] + NADH + H+ (R04969, EC 1.3.1.9). Catalysed by enoyl-[acyl-carrier protein] reductase / trans-2-enoyl-CoA reductase (NAD+): FGL86_00865.

## beta-Oxidation (module M00087, complete in this genome)
1) Palmitoyl-CoA => trans-Hexadec-2-enoyl-CoA. Palmitoyl-CoA + FAD <=> trans-Hexadec-2-enoyl-CoA + FADH2 (R01279, EC 1.3.99.-). Catalysed by acyl-CoA dehydrogenase: FGL86_11360.
2) trans-Hexadec-2-enoyl-CoA <=> (S)-3-Hydroxyhexadecanoyl-CoA. (S)-3-Hydroxyhexadecanoyl-CoA <=> trans-Hexadec-2-enoyl-CoA + H2O (R04738, EC 4.2.1.17). Catalysed by 3-hydroxyacyl-CoA dehydrogenase / enoyl-CoA hydratase / 3-hydroxybutyryl-CoA epimerase / enoyl-CoA isomerase: fadB (FGL86_15690).
3) (S)-3-Hydroxyhexadecanoyl-CoA <=> 3-Oxopalmitoyl-CoA. (S)-3-Hydroxyhexadecanoyl-CoA + NAD+ <=> 3-Oxopalmitoyl-CoA + NADH + H+ (R04737, EC 1.1.1.35). Catalysed by 3-hydroxyacyl-CoA dehydrogenase / enoyl-CoA hydratase / 3-hydroxybutyryl-CoA epimerase / enoyl-CoA isomerase: fadB.
4) 3-Oxopalmitoyl-CoA <=> Tetradecanoyl-CoA + Acetyl-CoA. Tetradecanoyl-CoA + Acetyl-CoA <=> CoA + 3-Oxopalmitoyl-CoA (R03991, EC 2.3.1.16). Catalysed by acetyl-CoA acyltransferase: fadA (FGL86_15685).
5) Tetradecanoyl-CoA => trans-Tetradec-2-enoyl-CoA. Tetradecanoyl-CoA + FAD <=> trans-Tetradec-2-enoyl-CoA + FADH2 (R03990, EC 1.3.99.-). Catalysed by acyl-CoA dehydrogenase: FGL86_11360.
6) trans-Tetradec-2-enoyl-CoA <=> (S)-3-Hydroxytetradecanoyl-CoA. (S)-3-Hydroxytetradecanoyl-CoA <=> trans-Tetradec-2-enoyl-CoA + H2O (R04740, EC 4.2.1.17). Catalysed by 3-hydroxyacyl-CoA dehydrogenase / enoyl-CoA hydratase / 3-hydroxybutyryl-CoA epimerase / enoyl-CoA isomerase: fadB.
7) (S)-3-Hydroxytetradecanoyl-CoA <=> 3-Oxotetradecanoyl-CoA. (S)-3-Hydroxytetradecanoyl-CoA + NAD+ <=> 3-Oxotetradecanoyl-CoA + NADH (R04739, EC 1.1.1.35). Catalysed by 3-hydroxyacyl-CoA dehydrogenase / enoyl-CoA hydratase / 3-hydroxybutyryl-CoA epimerase / enoyl-CoA isomerase: fadB.
8) 3-Oxotetradecanoyl-CoA <=> Lauroyl-CoA + Acetyl-CoA. Lauroyl-CoA + Acetyl-CoA <=> CoA + 3-Oxotetradecanoyl-CoA (R03858, EC 2.3.1.16). Catalysed by acetyl-CoA acyltransferase: fadA.
9) Lauroyl-CoA => 2-trans-Dodecenoyl-CoA. Lauroyl-CoA + FAD <=> 2-trans-Dodecenoyl-CoA + FADH2 (R03857, EC 1.3.99.-). Catalysed by acyl-CoA dehydrogenase: FGL86_11360.
10) 2-trans-Dodecenoyl-CoA <=> (S)-3-Hydroxydodecanoyl-CoA. (S)-3-Hydroxydodecanoyl-CoA <=> 2-trans-Dodecenoyl-CoA + H2O (R04170, EC 4.2.1.17). Catalysed by 3-hydroxyacyl-CoA dehydrogenase / enoyl-CoA hydratase / 3-hydroxybutyryl-CoA epimerase / enoyl-CoA isomerase: fadB.
11) (S)-3-Hydroxydodecanoyl-CoA <=> 3-Oxododecanoyl-CoA. (S)-3-Hydroxydodecanoyl-CoA + NAD+ <=> 3-Oxododecanoyl-CoA + NADH + H+ (R04741, EC 1.1.1.35). Catalysed by 3-hydroxyacyl-CoA dehydrogenase / enoyl-CoA hydratase / 3-hydroxybutyryl-CoA epimerase / enoyl-CoA isomerase: fadB.
12) 3-Oxododecanoyl-CoA <=> Decanoyl-CoA + Acetyl-CoA. Decanoyl-CoA + Acetyl-CoA <=> CoA + 3-Oxododecanoyl-CoA (R04742, EC 2.3.1.16). Catalysed by acetyl-CoA acyltransferase: fadA.
13) Decanoyl-CoA => trans-Dec-2-enoyl-CoA. Decanoyl-CoA + FAD <=> trans-Dec-2-enoyl-CoA + FADH2 (R04754, EC 1.3.99.-). Catalysed by acyl-CoA dehydrogenase: FGL86_11360.
14) trans-Dec-2-enoyl-CoA <=> (S)-Hydroxydecanoyl-CoA. (S)-Hydroxydecanoyl-CoA <=> trans-Dec-2-enoyl-CoA + H2O (R04744, EC 4.2.1.17). Catalysed by 3-hydroxyacyl-CoA dehydrogenase / enoyl-CoA hydratase / 3-hydroxybutyryl-CoA epimerase / enoyl-CoA isomerase: fadB.
15) (S)-Hydroxydecanoyl-CoA <=> 3-Oxodecanoyl-CoA. Reaction R04743. No gene is listed for this step.
16) 3-Oxodecanoyl-CoA <=> Octanoyl-CoA + Acetyl-CoA. Octanoyl-CoA + Acetyl-CoA <=> CoA + 3-Oxodecanoyl-CoA (R03778, EC 2.3.1.16). Catalysed by acetyl-CoA acyltransferase: fadA.
17) Octanoyl-CoA => trans-Oct-2-enoyl-CoA. Octanoyl-CoA + FAD <=> trans-Oct-2-enoyl-CoA + FADH2 (R03777, EC 1.3.99.-). Catalysed by acyl-CoA dehydrogenase: FGL86_11360.
18) trans-Oct-2-enoyl-CoA <=> (S)-3-Hydroxyoctanoyl-CoA. (S)-3-Hydroxyoctanoyl-CoA <=> trans-Oct-2-enoyl-CoA + H2O (R04746, EC 4.2.1.17). Catalysed by 3-hydroxyacyl-CoA dehydrogenase / enoyl-CoA hydratase / 3-hydroxybutyryl-CoA epimerase / enoyl-CoA isomerase: fadB.
19) (S)-3-Hydroxyoctanoyl-CoA <=> 3-Oxooctanoyl-CoA. (S)-3-Hydroxyoctanoyl-CoA + NAD+ <=> 3-Oxooctanoyl-CoA + NADH + H+ (R04745, EC 1.1.1.35). Catalysed by 3-hydroxyacyl-CoA dehydrogenase / enoyl-CoA hydratase / 3-hydroxybutyryl-CoA epimerase / enoyl-CoA isomerase: fadB.
20) 3-Oxooctanoyl-CoA <=> Hexanoyl-CoA + Acetyl-CoA. Hexanoyl-CoA + Acetyl-CoA <=> CoA + 3-Oxooctanoyl-CoA (R04747, EC 2.3.1.16). Catalysed by acetyl-CoA acyltransferase: fadA.
21) Hexanoyl-CoA => trans-Hex-2-enoyl-CoA. Hexanoyl-CoA + FAD <=> trans-Hex-2-enoyl-CoA + FADH2 (R04751, EC 1.3.99.-). Catalysed by acyl-CoA dehydrogenase: FGL86_11360.
22) trans-Hex-2-enoyl-CoA <=> (S)-Hydroxyhexanoyl-CoA. (S)-Hydroxyhexanoyl-CoA <=> trans-Hex-2-enoyl-CoA + H2O (R04749, EC 4.2.1.17). Catalysed by 3-hydroxyacyl-CoA dehydrogenase / enoyl-CoA hydratase / 3-hydroxybutyryl-CoA epimerase / enoyl-CoA isomerase: fadB.
23) (S)-Hydroxyhexanoyl-CoA <=> 3-Oxohexanoyl-CoA. (S)-Hydroxyhexanoyl-CoA + NAD+ <=> 3-Oxohexanoyl-CoA + NADH + H+ (R04748, EC 1.1.1.35). Catalysed by 3-hydroxyacyl-CoA dehydrogenase / enoyl-CoA hydratase / 3-hydroxybutyryl-CoA epimerase / enoyl-CoA isomerase: fadB.
24) 3-Oxohexanoyl-CoA <=> Butanoyl-CoA + Acetyl-CoA. Acetyl-CoA + Butanoyl-CoA <=> CoA + 3-Oxohexanoyl-CoA (R01177, EC 2.3.1.16, 2.3.1.9). Catalysed by acetyl-CoA C-acetyltransferase: FGL86_05410, FGL86_10985; acetyl-CoA acyltransferase: fadA.
25) Butanoyl-CoA <=> Crotonoyl-CoA. Butanoyl-CoA + FAD <=> FADH2 + Crotonoyl-CoA (R01175, EC 1.3.99.-). Catalysed by acyl-CoA dehydrogenase: FGL86_11360.
26) Crotonoyl-CoA <=> (S)-3-Hydroxybutanoyl-CoA. (S)-3-Hydroxybutanoyl-CoA <=> Crotonoyl-CoA + H2O (R03026, EC 4.2.1.17). Catalysed by 3-hydroxyacyl-CoA dehydrogenase / enoyl-CoA hydratase / 3-hydroxybutyryl-CoA epimerase / enoyl-CoA isomerase: fadB.
27) (S)-3-Hydroxybutanoyl-CoA <=> Acetoacetyl-CoA. (S)-3-Hydroxybutanoyl-CoA + NAD+ <=> Acetoacetyl-CoA + NADH + H+ (R01975, EC 1.1.1.35). Catalysed by 3-hydroxyacyl-CoA dehydrogenase / enoyl-CoA hydratase / 3-hydroxybutyryl-CoA epimerase / enoyl-CoA isomerase: fadB.
28) Acetoacetyl-CoA <=> Acetyl-CoA. 2 Acetyl-CoA <=> CoA + Acetoacetyl-CoA (R00238, EC 2.3.1.16, 2.3.1.9). Catalysed by acetyl-CoA C-acetyltransferase: FGL86_05410, FGL86_10985; acetyl-CoA acyltransferase: fadA.

## Fatty acid biosynthesis, initiation (module M00082, complete in this genome)
1) Acetyl-CoA => Malonyl-CoA. ATP + Acetyl-CoA + HCO3- <=> ADP + Orthophosphate + Malonyl-CoA (R00742, EC 6.4.1.2). Catalysed by acetyl-CoA carboxylase, biotin carboxylase subunit: accC (FGL86_15390); acetyl-CoA carboxylase carboxyl transferase subunit alpha: accA (FGL86_06715); acetyl-CoA carboxylase carboxyl transferase subunit beta: FGL86_15565; acetyl-CoA carboxylase biotin carboxyl carrier protein: FGL86_15385.
2) Malonyl-CoA => Malonyl-[acyl-carrier protein]. Malonyl-CoA + Acyl-carrier protein <=> CoA + Malonyl-[acyl-carrier protein] (R01626, EC 2.3.1.39). Catalysed by [acyl-carrier-protein] S-malonyltransferase: fabD (FGL86_14425).
3) From the substrate of step 1: Acetyl-CoA => Acetyl-[acyl-carrier protein]. Reaction R01624. No gene is listed for this step.
4) Acetyl-[acyl-carrier protein] + Malonyl-[acyl-carrier protein] => Acetoacetyl-[acp]. Reaction R04355 (fabB, fabF), as in step 1 of module M00083.
* Alternative to steps 3-4: Acetyl-CoA + Malonyl-[acyl-carrier protein] => Acetoacetyl-[acp]. Acetyl-CoA + Malonyl-[acyl-carrier protein] <=> Acetoacetyl-[acp] + CoA + CO2 (R10707, EC 2.3.1.180). Catalysed by acetoacetyl-[acyl-carrier protein] synthase: FGL86_07400.

## Further reactions
* Hexadecanoic acid => Palmitoyl-CoA. ATP + Hexadecanoic acid + CoA <=> AMP + Palmitoyl-CoA + Diphosphate (R01280, EC 6.2.1.3). Catalysed by long-chain-fatty-acid---CoA ligase: FGL86_10925.
* Hexadecanoyl-[acp] => 3-Oxostearoyl-[acp]. Hexadecanoyl-[acp] + Malonyl-[acyl-carrier protein] <=> 3-Oxostearoyl-[acp] + Acyl-carrier protein + CO2 (R07762, EC 2.3.1.179, 2.3.1.41). Catalysed by 3-oxoacyl-[acyl-carrier-protein] synthase I: fabB; 3-oxoacyl-[acyl-carrier-protein] synthase II: fabF.
* 3-Oxostearoyl-[acp] => (3R)-3-Hydroxyoctadecanoyl-[acyl-carrier protein]. 3-Oxostearoyl-[acp] + NADPH + H+ <=> (3R)-3-Hydroxyoctadecanoyl-[acyl-carrier protein] + NADP+ (R07763, EC 1.1.1.100). Catalysed by 3-oxoacyl-[acyl-carrier protein] reductase: FGL86_02990, fabG, FGL86_08575.
* (3R)-3-Hydroxyoctadecanoyl-[acyl-carrier protein] => (2E)-Octadecenoyl-[acp]. (3R)-3-Hydroxyoctadecanoyl-[acyl-carrier protein] <=> (2E)-Octadecenoyl-[acp] + H2O (R07764, EC 2.3.1.-, 4.2.1.-). Catalysed by 3-hydroxyacyl-[acyl-carrier-protein] dehydratase: fabZ.

## Modules complete in this genome
* beta-Oxidation, acyl-CoA synthesis (M00086)
* Fatty acid biosynthesis, initiation (M00082)
* Fatty acid biosynthesis, elongation (M00083)
* beta-Oxidation (M00087)
